Organism: Rattus norvegicus
Category: Metabolic

Summary
A triglyceride (TG, triacylglycerol, TAG, or triacylglyceride) is an ester derived from glycerol and three fatty acids. Triglycerides are the main constituents of body fat in humans and other animals, as well as vegetable fat. They are also present in the blood to enable the bidirectional transference of adipose fat and blood glucose from the liver, and are a major component of human skin oils (Wikipedia). De novo biosynthesis of triglycerides is also known as the phosphatidic acid pathway, and it is mainly associated with the liver and adipose tissue. All membrane-localized enzymes are coloured dark green in the image. First, dihydroxyacetone phosphate (or glycerone phosphate) from glycolysis is used by the cytosolic enzyme glycerol-3-phosphate dehydrogenase [NAD(+)] to synthesize sn-glycerol 3-phosphate. Second, the mitochondrial outer membrane enzyme glycerol-3-phosphate acyltransferase esterifies an acyl-group to the sn-1 position of sn-glycerol 3-phosphate to form 1-acyl-sn-glycerol 3-phosphate (lysophosphatidic acid or LPA). The next three steps are localized to the endoplasmic reticulum membrane. The enzyme 1-acyl-sn-glycerol-3-phosphate acyltransferase converts LPA into phosphatidic acid (1,2-diacyl-sn-glycerol 3-phosphate) by esterifying an acyl-group to the sn-2 position of the glycerol backbone. Next, magnesium-dependent phosphatidate phosphatase catalyzes the conversion of phosphatidic acid into diacylglycerol. Last, the enzyme diacylglycerol O-acyltransferase synthesizes triacylglycerol from diacylglycerol and a fatty acyl-CoA.

Proteins
Glycerol-3-phosphate dehydrogenase [NAD(+)] (Gpd1l, D3ZAP9); Glycerol-3-phosphate acyltransferase 2, mitochondrial (Gpat2, D3ZI76); 1-acylglycerol-3-phosphate O-acyltransferase 1; Lipin 2; Diacylglycerol O-acyltransferase 1 (Dgat1, Q9ERM3)

Metabolites
Coenzyme A; DG(10:0/i-24:0/0:0); Decanoyl-CoA; Dihydroxyacetone phosphate; Glycerol 3-phosphate; Hydrogen Ion; Isotetracosanoyl-CoA; LPA(10:0/0:0); NAD; NADH; PA(10:0/i-24:0); Phosphate; TG(10:0/i-24:0/i-24:0); Water

Steps
1. NADH + Dihydroxyacetone phosphate + Hydrogen Ion => NAD + Glycerol 3-phosphate; enzyme: Glycerol-3-phosphate dehydrogenase [NAD(+)], cytoplasmic (Gpd1l)
2. Decanoyl-CoA + Glycerol 3-phosphate => Coenzyme A + LPA(10:0/0:0); enzyme: Glycerol-3-phosphate acyltransferase 2, mitochondrial (Gpat2)
3. Transport: LPA(10:0/0:0) [Mitochondrial Outer Membrane] => LPA(10:0/0:0) [Endoplasmic Reticulum Membrane]
4. Isotetracosanoyl-CoA + LPA(10:0/0:0) => Coenzyme A + PA(10:0/i-24:0); enzyme: 1-acylglycerol-3-phosphate O-acyltransferase 1
5. Water + PA(10:0/i-24:0) => DG(10:0/i-24:0/0:0) + Phosphate; enzyme: Lipin 2
6. Isotetracosanoyl-CoA + DG(10:0/i-24:0/0:0) => Coenzyme A + TG(10:0/i-24:0/i-24:0); enzyme: Diacylglycerol O-acyltransferase (Dgat1)

Linked pathways
Glycolysis via Dihydroxyacetone phosphate

Pathway: De Novo Triacylglycerol Biosynthesis TG(10:0/i-24:0/i-24:0) (SMP0105216, PW106257)